# Folate transport and metabolism - Elizabethkingia anophelis FMS-007
KEGG pathway emn04981
Organism: Elizabethkingia anophelis FMS-007 (Prokaryotes > Bacteria > Bacteroidota > Elizabethkingia)
Projected from a reference pathway through KEGG orthologs, so not all of it need apply to this organism.
Class: Organismal Systems > Digestive system

[Genes]
  M876_15560: hypothetical protein [K01934; EC 6.3.3.2]
  M876_14140: dihydrofolate reductase [K00287; EC 1.5.1.3]
  M876_13705: serine hydroxymethyltransferase [K00600; EC 2.1.2.1]
  M876_02095: thymidylate synthase [K00560; EC 2.1.1.45]
  M876_15065: methionine synthase [K00548; EC 2.1.1.13]
  M876_15075: 5-methyltetrahydrofolate--homocysteine methyltransferase [K00548; EC 2.1.1.13]
